Lysine biosynthesis in Rikenella microfusus (metagenomic species pangenome msp_0711c)
Subsystem of Gut microbiome atlas model msp_0711c, a genome-scale metabolic model of Rikenella microfusus (metagenomic species pangenome msp_0711c). It holds 14 reactions.
The model file names no subsystems; reactions are grouped by the subsystem or pathway that their identifiers have in BiGG, VMH, KEGG or MetaCyc, so a group may be only a fragment of its pathway.

reaction | equation | compartment | EC | gene rule | PMID
N6-Acetyl-LL-2,6-diaminoheptanedioate amidohydrolase | H2O + N-acetyl-LL-2,6-diaminopimelate → Acetate + LL-2,6-Diaminopimelate | cytosol | 3.5.1.47 | - | -
N-Succinyl-LL-2,6-diaminoheptanedioate amidohydrolase | H2O + N-Succinyl-L-2,6-diaminopimelate ⇌ Succinate + LL-2,6-Diaminopimelate | cytosol | 3.5.1.18 | - | -
LL-2,6-Diaminoheptanedioate 2-epimerase | LL-2,6-Diaminopimelate ⇌ meso-2,6-Diaminopimelate | cytosol | 5.1.1.7 | - | -
meso-2,6-Diaminoheptanedioate carboxy-lyase | H+ + meso-2,6-Diaminopimelate → CO2 + L-Lysine | cytosol | 4.1.1.20 | - | -
meso-2,6-diaminoheptanedioate:NADP+ oxidoreductase (deaminating) | H2O + NADP + meso-2,6-Diaminopimelate ⇌ NADPH + NH3 + H+ + L-2-Amino-6-oxopimelate | cytosol | 1.4.1.16 | - | -
UDP-N-acetylmuramoyl-L-alanyl-D-glutamate:meso-2,6- | ATP + meso-2,6-Diaminopimelate + UDP-N-acetylmuramoyl-L-alanyl-D-glutamate → ADP + Phosphate + H+ + UDP-N-acetylmuramoyl-L-alanyl-D-gamma-glutamyl-meso-2-6-diaminopimelate | cytosol | 6.3.2.13 | - | -
UDP-N-acetylmuramoyl-L-alanyl-D-glutamyl-meso-2,6- | ATP + Ala-Ala + UDP-N-acetylmuramoyl-L-alanyl-D-gamma-glutamyl-meso-2-6-diaminopimelate → ADP + Phosphate + H+ + UDP-N-acetylmuramoyl-L-alanyl-D-glutamyl-6-carboxy-L-lysyl-D-alanyl- D-alanine | cytosol | 6.3.2.10, 6.3.2.15 | - | -
LL-2,6-diaminoheptanedioate:2-oxoglutarate aminotransferase | 2-Oxoglutarate + LL-2,6-Diaminopimelate → H2O + L-Glutamate + H+ + tetrahydrodipicolinate | cytosol | 2.6.1.83 | - | -
Acetyl-L,L-diaminopimelate aminotransferase | 2-Oxoglutarate + N-acetyl-LL-2,6-diaminopimelate ⇌ L-Glutamate + L-2-Acetamido-6-oxopimelate | cytosol | 2.6.1.- | - | -
N-Succinyl-L-2,6-diaminoheptanedioate:2-ocoglytarate | 2-Oxoglutarate + N-Succinyl-L-2,6-diaminopimelate ⇌ L-Glutamate + N-Succinyl-L-2-amino-6-oxopimelate | cytosol | 2.6.1.17 | - | -
Succinyl-CoA:2,3,4,5-tetrahydropyridine-2,6-dicarboxylate | CoA + N-Succinyl-L-2-amino-6-oxopimelate → H2O + Succinyl-CoA + tetrahydrodipicolinate | cytosol | 2.3.1.117 | - | -
2,3,4,5-Tetrahydrodipicolinate:NAD+ oxidoreductase | NAD + tetrahydrodipicolinate ⇌ NADH + H+ + Dihydrodipicolinate | cytosol | 1.3.1.26 | - | -
2,3,4,5-Tetrahydrodipicolinate:NADP+ oxidoreductase | NADP + tetrahydrodipicolinate ⇌ NADPH + H+ + Dihydrodipicolinate | cytosol | 1.3.1.26 | - | -
Acetyl-CoA:L-2,3,4,5-tetrahydrodipicolinate N2-acetyltransferase | H2O + Acetyl-CoA + tetrahydrodipicolinate ⇌ CoA + L-2-Acetamido-6-oxopimelate | cytosol | 2.3.1.89 | - | -